One subsystem of 1898205.8 (emmamglass/ProbioticsAndWomensHealth), a genome-scale metabolic model of Oscillospiraceae bacterium: 17 reactions and 24 genes.
The model file names no subsystems; reactions are grouped by the subsystem or pathway that their identifiers have in BiGG, VMH, KEGG or MetaCyc, so a group may be only a fragment of its pathway.
The model names genes by KEGG entries, such as aqt:FN924_17770. These are probably homologs, not this organism's own genes.

- Ectoine + H2O ⇌ (2S)-2-acetamido-4-aminobutanoate in the cytosol. R09800 (EC 3.5.4.44), encoded by aqt:FN924_17770.
- NAD + 3-Phosphoglycerate ⇌ NADH + H+ + 3-Phosphonooxypyruvate in the cytosol. Phosphoglycerate Dehydrogenase (EC 1.1.1.95), encoded by sply:Q5A_013120 or capr:EQM14_14180 or aht:ANTHELSMS3_01732.
- phosphoserine + 2-Oxoglutarate ⇌ 3-Phosphonooxypyruvate + L-Glutamate in the cytosol. 3Php Transaminase (EC 2.6.1.52), encoded by capr:EQM14_14175.
- L-Glutamate + L-Aspartate4-semialdehyde ⇌ L-2,4-Diaminobutyrate + 2-Oxoglutarate in the cytosol. L-2,4-diaminobutyrate:2-oxoglutarate 4-aminotransferase (EC 2.6.1.-, 2.6.1.76), encoded by mmob:F6R98_00885 or cfu:CFU_2187.
- L-Homoserine + ATP → O-Phospho-L-homoserine + ADP + H+ in the cytosol. ATP:L-homoserine O-phosphotransferase (EC 2.7.1.39), encoded by hsw:Hsw_PA0101 or capr:EQM14_05590.
- H2O + O-Phospho-L-homoserine → L-Threonine + Phosphate in the cytosol. O-Phospho-L-homoserine phospho-lyase (adding water) (EC 4.2.3.1, 4.2.99.2), encoded by rbp:B6259_05070.
- L-Threonine → NH3 + 2-Oxobutyrate in the cytosol. L-serine dehydratase (EC 4.3.1.19), encoded by rbp:B6259_01635.
- Sarcosine + H2O + O2 → Glycine + H2O2 + Formaldehyde in the cytosol. SARCOX-RXN (EC 1.5.3.1), encoded by ctc:CTC_02435.
- L-Serine + Tetrahydrofolate ⇌ H2O + Glycine + 5-10-Methylenetetrahydrofolate in the cytosol. 5,10-Methylenetetrahydrofolate:glycine hydroxymethyltransferase (EC 2.1.2.1), encoded by fnc:HMPREF0946_01282 or capr:EQM14_06150.
- NAD + L-Homoserine ⇌ NADH + H+ + L-Aspartate4-semialdehyde in the cytosol. Homoserine Dehydrogenase (EC 1.1.1.3), encoded by capr:EQM14_05585.
- 4-Phospho-L-aspartate + NADPH + H+ ⇌ L-Aspartate4-semialdehyde + NADP + Phosphate in the cytosol. Aspartate-Semialdehyde Dehydrogenase (EC 1.2.1.11), encoded by rbp:B6259_05220 or kci:CKCE_0405.
- NADP + L-Homoserine ⇌ NADPH + H+ + L-Aspartate4-semialdehyde in the cytosol. Homoserine Dehydrogenase (EC 1.1.1.3), encoded by capr:EQM14_05585.
- NAD + Glycerate ⇌ Hydroxypyruvate + NADH + H+ in the cytosol. D-Glycerate Dehydrogenase (EC 1.1.1.26, 1.1.1.29, 1.1.1.81), encoded by kro:BVG79_p1000110.
- ATP + L-Aspartate ⇌ ADP + 4-Phospho-L-aspartate in the cytosol. Aspartate Kinase (EC 2.7.2.4), encoded by capr:EQM14_05595 or hhl:Halha_1584.
- H2O + phosphoserine → Phosphate + L-Serine in the cytosol. L-O-Phosphoserine phosphohydrolase (EC 3.1.3.3), encoded by pcat:Pcatena_05720.
- L-Serine + Indoleglycerol phosphate ⇌ H2O + L-Tryptophan + Glyceraldehyde3-phosphate in the cytosol. Tryptophan Synthase (EC 4.2.1.20), encoded by rum:CK1_37610 or blab:EYS05_02140 or ccb:Clocel_2504.
- L-Serine → NH3 + Pyruvate in the cytosol. L-Serine Ammonia-Lyase (EC 4.2.1.13, 4.3.1.17, 4.3.1.19), encoded by rbp:B6259_01635.

Subsystem: Glycine, serine and threonine metabolism